ethylene glycol biosynthesis (engineered) in an organism or community that the file does not name
Subsystem of filtered-Reactions.tbl (DriesClose/Validation-PaRMMoSaHN), a genome-scale metabolic model of an organism or community that the file does not name. It holds 5 reactions and 5 genes.

reaction | equation | compartment | EC | gene rule | PMID
Ethanol:NADP+ oxidoreductase | NADP + Ethanol <-> H+ + NADPH + Acetaldehyde | cytosol | 1.1.1.2 | HFBJIN_09995 or HFBJIN_12605 | -
Glycerol:NADP+ oxidoreductase | NADP + Glycerol <-> H+ + NADPH + D-Glyceraldehyde | cytosol | 1.1.1.21, 1.1.1.139 | HFBJIN_09995 or HFBJIN_12605 or HFBJIN_20295 | -
D-Xylonate hydro-lyase | D-Xylonate -> H2O + 2-Dehydro-3-deoxy-D-xylonate | cytosol | 4.2.1.82 | HFBJIN_08160 or HFBJIN_20810 | -
indole-3-ethanol:NADP+ oxidoreductase | NADP + Tryptophol <-> H+ + NADPH + Indoleacetaldehyde | cytosol | 1.1.1.2 | HFBJIN_09995 or HFBJIN_12605 | -
6-Hydroxyhexanoate:NADP+ oxidoreductase | NADP + 6-Hydroxyhexanoate <-> H+ + NADPH + 6-Oxohexanoate | cytosol | 1.1.1.2 | HFBJIN_09995 or HFBJIN_12605 | -

Genes: HFBJIN_09995, HFBJIN_12605, HFBJIN_20295, HFBJIN_08160, HFBJIN_20810